One subsystem of KBase model GCF_001021935.1, a genome-scale metabolic model of Xanthomonas translucens pv. undulosa: 17 reactions and 9 genes.
The model file names no subsystems; reactions are grouped by the subsystem or pathway that their identifiers have in BiGG, VMH, KEGG or MetaCyc, so a group may be only a fragment of its pathway.

1. (S)-3-Hydroxyhexadecanoyl-CoA:NAD+ oxidoreductase, EC 1.1.1.211, 1.1.1.35
   NAD + (S)-3-Hydroxyhexadecanoyl-CoA ⇌ NADH + H+ + 3-Oxopalmitoyl-CoA  (cytosol)
   Genes: FD63_RS07625 and FD63_RS09110 and FD63_RS05600
   KEGG R04737

2. myristoyl-CoA:acetylCoA C-myristoyltransferase, EC 2.3.1.155, 2.3.1.16
   Acetyl-CoA + Myristoyl-CoA ⇌ CoA + 3-Oxopalmitoyl-CoA  (cytosol)
   Genes: FD63_RS09105 and FD63_RS05750 and FD63_RS00960
   KEGG R03991

3. Hexanoyl-CoA:acetyl-CoA C-acyltransferase, EC 2.3.1.16
   Acetyl-CoA + Hexanoyl-CoA ⇌ CoA + 3-Oxooctanoyl-CoA  (cytosol)
   Genes: FD63_RS09105 and FD63_RS05750 and FD63_RS00960
   KEGG R04747

4. (S)-Hydroxyoctanoyl-CoA:NAD+ oxidoreductase, EC 1.1.1.211, 1.1.1.35
   NAD + (S)-Hydroxyoctanoyl-CoA ⇌ NADH + H+ + 3-Oxooctanoyl-CoA  (cytosol)
   Genes: FD63_RS07625 and FD63_RS09110 and FD63_RS05600
   KEGG R04745

5. (S)-Hydroxydecanoyl-CoA hydro-lyase, EC 4.2.1.17, 4.2.1.74
   (S)-Hydroxydecanoyl-CoA ⇌ H2O + (2E)-Decenoyl-CoA  (cytosol)
   Genes: FD63_RS11580 and FD63_RS09465 and FD63_RS09455 and FD63_RS09110 and FD63_RS05600
   KEGG R04744

6. (S)-3-Hydroxydodecanoyl-CoA hydro-lyase, EC 4.2.1.17, 4.2.1.74
   (S)-3-Hydroxydodecanoyl-CoA ⇌ H2O + (2E)-Dodecenoyl-CoA  (cytosol)
   Genes: FD63_RS11580 and FD63_RS09465 and FD63_RS09455 and FD63_RS09110 and FD63_RS05600
   KEGG R04170

7. (S)-3-Hydroxytetradecanoyl-CoA:NAD+ oxidoreductase, EC 1.1.1.211, 1.1.1.35
   NAD + (S)-3-Hydroxytetradecanoyl-CoA ⇌ NADH + H+ + 3-Oxotetradecanoyl-CoA  (cytosol)
   Genes: FD63_RS07625 and FD63_RS09110 and FD63_RS05600
   KEGG R04739

8. Lauroyl-CoA:acetyl-CoA C-acyltransferase, EC 2.3.1.16
   Acetyl-CoA + Lauroyl-CoA ⇌ CoA + 3-Oxotetradecanoyl-CoA  (cytosol)
   Genes: FD63_RS09105 and FD63_RS05750 and FD63_RS00960
   KEGG R03858

9. (S)-3-Hydroxyhexadecanoyl-CoA hydro-lyase, EC 4.2.1.17, 4.2.1.74
   (S)-3-Hydroxyhexadecanoyl-CoA ⇌ H2O + (2E)-Hexadecenoyl-CoA  (cytosol)
   Genes: FD63_RS11580 and FD63_RS09465 and FD63_RS09455 and FD63_RS09110 and FD63_RS05600
   KEGG R04738

10. (S)-Hydroxydecanoyl-CoA:NAD+ oxidoreductase, EC 1.1.1.211, 1.1.1.35
   NAD + (S)-Hydroxydecanoyl-CoA ⇌ NADH + H+ + 3-Oxodecanoyl-CoA  (cytosol)
   Genes: FD63_RS07625 and FD63_RS09110 and FD63_RS05600
   KEGG R04743

11. Octanoyl-CoA:acetyl-CoA C-acyltransferase, EC 2.3.1.16
   Acetyl-CoA + Octanoyl-CoA ⇌ CoA + 3-Oxodecanoyl-CoA  (cytosol)
   Genes: FD63_RS09105 and FD63_RS05750 and FD63_RS00960
   KEGG R03778

12. (S)-Hydroxyoctanoyl-CoA hydro-lyase, EC 4.2.1.17, 4.2.1.74
   (S)-Hydroxyoctanoyl-CoA ⇌ H2O + (2E)-Octenoyl-CoA  (cytosol)
   Genes: FD63_RS11580 and FD63_RS09465 and FD63_RS09455 and FD63_RS09110 and FD63_RS05600
   KEGG R04746

13. Decanoyl-CoA:acetyl-CoA C-acyltransferase, EC 2.3.1.16
   Acetyl-CoA + Decanoyl-CoA ⇌ CoA + 3-Oxododecanoyl-CoA  (cytosol)
   Genes: FD63_RS09105 and FD63_RS05750 and FD63_RS00960
   KEGG R04742

14. (S)-3-Hydroxydodecanoyl-CoA:NAD+ oxidoreductase, EC 1.1.1.211, 1.1.1.35
   NAD + (S)-3-Hydroxydodecanoyl-CoA ⇌ NADH + H+ + 3-Oxododecanoyl-CoA  (cytosol)
   Genes: FD63_RS07625 and FD63_RS09110 and FD63_RS05600
   KEGG R04741

15. (S)-Hydroxyhexanoyl-CoA:NAD+ oxidoreductase, EC 1.1.1.211, 1.1.1.35
   NAD + (S)-Hydroxyhexanoyl-CoA ⇌ NADH + H+ + 3-Oxohexanoyl-CoA  (cytosol)
   Genes: FD63_RS07625 and FD63_RS09110 and FD63_RS05600
   KEGG R04748

16. butanoyl-CoA:acetyl-CoA C-butanoyltransferase, EC 2.3.1.16, 2.3.1.9
   Acetyl-CoA + Butyryl-CoA ⇌ CoA + 3-Oxohexanoyl-CoA  (cytosol)
   Genes: (FD63_RS09105 and FD63_RS05750 and FD63_RS00960) or (FD63_RS09105 and FD63_RS05750 and FD63_RS00960)
   KEGG R01177

17. (S)-3-Hydroxytetradecanoyl-CoA hydro-lyase, EC 4.2.1.17, 4.2.1.74
   (S)-3-Hydroxytetradecanoyl-CoA ⇌ H2O + (2E)-Tetradecenoyl-CoA  (cytosol)
   Genes: FD63_RS11580 and FD63_RS09465 and FD63_RS09455 and FD63_RS09110 and FD63_RS05600
   KEGG R04740

Genes: FD63_RS07625, FD63_RS09110, FD63_RS05600, FD63_RS09105, FD63_RS05750, FD63_RS00960, FD63_RS11580, FD63_RS09465, FD63_RS09455

Subsystem: Fatty acid elongation